asp_ana (SBRG/MetPath): Inorganic Ion Transport and Metabolism
Organism: Escherichia coli str. K-12 substr. MG1655
112 reactions and 82 genes.

1. Silver transport out via proton antiport (AGt3)
   Silver [cytosol] + H+ [extracellular space] -> H+ [cytosol] + Silver [extracellular space]
   Genes: cusC and cusF and cusB and cusA

2. Aerobactin reductase (ARBTNR1)
   2 Aerobactin + Flavin adenine dinucleotide reduced -> 2 Aerobactin minus Fe3 + Flavin adenine dinucleotide oxidized + 2 Fe2+ + 2 H+  (cytosol)

3. Aerobactin secretion (to periplasm) (ARBTNtpp)
   Aerobactin minus Fe3 [cytosol] + H+ [periplasm] -> H+ [cytosol] + Aerobactin minus Fe3 [periplasm]

4. Iron (Fe+2) transport out via proton antiport (periplasm) (FE2t3pp)
   Fe2+ [cytosol] + H+ [periplasm] -> H+ [cytosol] + Fe2+ [periplasm]
   Genes: fieF

5. Iron (II) transport via ABC system (periplasm) (FE2abcpp)
   ATP [cytosol] + H2O [cytosol] + Fe2+ [periplasm] -> ADP [cytosol] + Fe2+ [cytosol] + H+ [cytosol] + Phosphate [cytosol]
   Genes: feoB

6. Iron (II) transport in via proton symport (periplasm) (FE2t2pp)
   Fe2+ [periplasm] + H+ [periplasm] -> Fe2+ [cytosol] + H+ [cytosol]
   Genes: mntH

7. Iron (+2) transport in via permease (no H+) (FE2tpp)
   Fe2+ [periplasm] -> Fe2+ [cytosol]
   Genes: zupT

8. Ferroxidase (FEROpp), EC 1.16.3.1
   4 Fe2+ + 4 H+ + O2 -> 4 Fe3+ + 2 H2O  (periplasm)
   Genes: cueO

9. Iron (III) transport via ABC system (periplasm to cytoplasm) (FE3abcpp), EC 3.6.3.30
   ATP [cytosol] + H2O [cytosol] + Fe3+ [periplasm] -> ADP [cytosol] + Fe3+ [cytosol] + H+ [cytosol] + Phosphate [cytosol]

10. Aerobactin reductase (ARBTNR2)
   2 Aerobactin + Reduced FMN -> 2 Aerobactin minus Fe3 + 2 Fe2+ + FMN + 2 H+  (cytosol)

11. Aerobactin reductase (ARBTNR3)
   2 Aerobactin + Reduced riboflavin -> 2 Aerobactin minus Fe3 + 2 Fe2+ + 2 H+ + Riboflavin  (cytosol)

12. Aerobactin Fe-loading reaction (spontaneous) (ARBTNexs)
   Aerobactin minus Fe3 + Fe3+ -> Aerobactin  (extracellular space)
   Genes: none (spontaneous)

13. Calcium (Ca+2) transport out via proton antiport (periplasm) (CA2t3pp)
   Calcium [cytosol] + H+ [periplasm] -> H+ [cytosol] + Calcium [periplasm]
   Genes: chaA

14. Calcium / sodium antiporter (1:1) (CAt6pp)
   Calcium [cytosol] + Sodium [periplasm] <-> Sodium [cytosol] + Calcium [periplasm]
   Genes: yrbG

15. Chloride transport out via proton antiport (2:1) (periplasm) (CLt3_2pp)
   H+ [cytosol] + 2 Chloride [periplasm] -> 2 Chloride [cytosol] + H+ [periplasm]
   Genes: clcA or clcB

16. Coprogen(Fe(III)) reductase (CPGNR1)
   2 Coprogen + Flavin adenine dinucleotide reduced -> 2 Coprogen unloaded (no Fe(III)) + Flavin adenine dinucleotide oxidized + 2 Fe2+ + 2 H+  (cytosol)

17. Coprogen unloaded secretion (CPGNUtpp)
   Coprogen unloaded (no Fe(III)) [cytosol] + H+ [periplasm] -> H+ [cytosol] + Coprogen unloaded (no Fe(III)) [periplasm]

18. Coprogen unloaded secretion (extracellular) (CPGNUtex)
   Coprogen unloaded (no Fe(III)) [periplasm] + H+ [periplasm] -> H+ [cytosol] + Coprogen unloaded (no Fe(III)) [extracellular space]

19. Coprogen Fe-loading reaction (spontaneaous) (CPGNexs)
   Coprogen unloaded (no Fe(III)) + Fe3+ -> Coprogen  (extracellular space)
   Genes: none (spontaneous)

20. Coprogen(Fe(III)) reductase (CPGNR2)
   2 Coprogen + Reduced FMN -> 2 Coprogen unloaded (no Fe(III)) + 2 Fe2+ + FMN + 2 H+  (cytosol)

21. Coprogen(Fe(III)) reductase (CPGNR3)
   2 Coprogen + Reduced riboflavin -> 2 Coprogen unloaded (no Fe(III)) + 2 Fe2+ + 2 H+ + Riboflavin  (cytosol)

22. Copper (Cu +1) ABC transporter (periplasm) (CU1abcpp), EC 3.6.3.54
   ATP [cytosol] + Cu+ [cytosol] + H2O [cytosol] -> ADP [cytosol] + H+ [cytosol] + Phosphate [cytosol] + Cu+ [periplasm]
   Genes: copA

23. Cuprous Oxidase (Cu+1) (CU1Opp), EC 1.16.3
   4 Cu+ + 4 H+ + O2 -> 4 Cu2+ + 2 H2O  (periplasm)
   Genes: cueO

24. Copper transport in via permease (no H+) (CU2tpp)
   Cu2+ [periplasm] -> Cu2+ [cytosol]
   Genes: zupT

25. Copper (Cu+2) ABC transporter (periplasm) (CU2abcpp), EC 3.6.3, 3.6.3.4
   ATP [cytosol] + Cu2+ [cytosol] + H2O [cytosol] -> ADP [cytosol] + H+ [cytosol] + Phosphate [cytosol] + Cu2+ [periplasm]
   Genes: zntA

26. Cyanide sulfurtransferase (periplasmic) (CYANSTpp), EC 2.8.1.1
   Hydrogen cyanide + Thiosulfate -> H+ + Sulfite + Thiocyanate  (periplasm)
   Genes: pspE

27. FMNH2-dependent monooxygenase (FDMO), EC 1.14.14.5
   Reduced FMN + Isethionic acid + O2 -> FMN + Glycolaldehyde + H+ + H2O + Sulfite  (cytosol)
   Genes: ssuD

28. FMNH2-dependent monooxygenase (methanesulfonate) (FDMO2), EC 1.14.14.34, 1.14.14.5, 1.14.14.
   Reduced FMN + Methanesulfonate + O2 -> Formaldehyde + FMN + H+ + H2O + Sulfite  (cytosol)
   Genes: ssuD

29. FMNH2-dependent monooxygenase (ethanesulfonate) (FDMO3)
   Ethanesulfonate + Reduced FMN + O2 -> Acetaldehyde + FMN + H+ + H2O + Sulfite  (cytosol)
   Genes: ssuD

30. FMNH2-dependent monooxygenase (butanesulfonate) (FDMO4), EC 1.14.14.5
   Butanesulfonate + Reduced FMN + O2 -> Butanal + FMN + H+ + H2O + Sulfite  (cytosol)
   Genes: ssuD

31. FMNH2-dependent monooxygenase (sulfoacetate) (FDMO6)
   Reduced FMN + O2 + Sulfoacetate -> FMN + Glyoxylate + H+ + H2O + Sulfite  (cytosol)
   Genes: ssuD

32. Iron transport from ferric-dicitrate via ABC system (periplasm) (FE3DCITabcpp)
   ATP [cytosol] + H2O [cytosol] + Fe(III)dicitrate [periplasm] -> ADP [cytosol] + 2 Citrate [cytosol] + Fe3+ [cytosol] + H+ [cytosol] + Phosphate [cytosol]
   Genes: fecB and fecC and fecD and fecE

33. Ferric 2,3-dihydroxybenzoylserine transport via ABC system (periplasm) (FE3DHBZSabcpp)
   ATP [cytosol] + H2O [cytosol] + Ferric 2,3-dihydroxybenzoylserine [periplasm] -> ADP [cytosol] + Ferric 2,3-dihydroxybenzoylserine [cytosol] + H+ [cytosol] + Phosphate [cytosol]
   Genes: fepB and fepC and fepD and fepG

34. Release of Fe(III) from ferric 2,3-dihydroxybenzoylserine (FE3DHBZR)
   Ferric 2,3-dihydroxybenzoylserine -> 2,3-dihydroxybenzoylserine + Fe3+  (cytosol)

35. Ferric-dicitrate transport via ABC system (periplasm) (FE3HOXabcpp)
   ATP [cytosol] + H2O [cytosol] + Fe(III)hydroxamate [periplasm] -> ADP [cytosol] + Fe(III)hydroxamate [cytosol] + H+ [cytosol] + Phosphate [cytosol]
   Genes: fhuB and fhuC and fhuD

36. Fe(III)hydroxamate reductase (FE3HOXR1)
   Flavin adenine dinucleotide reduced + 2 Fe(III)hydroxamate -> Flavin adenine dinucleotide oxidized + 2 Fe2+ + 2 Fe(III)hydoxamate, unloaded + 2 H+  (cytosol)

37. Fe(III)hydroxamate unloaded secretion (FE3HOXUtex)
   Fe(III)hydoxamate, unloaded [cytosol] + H+ [periplasm] -> H+ [cytosol] + Fe(III)hydoxamate, unloaded [periplasm]

38. Fe(III)hydroxamate unloaded secretion (extracellular) (FE3HOXUtpp)
   Fe(III)hydoxamate, unloaded [periplasm] + H+ [periplasm] -> H+ [cytosol] + Fe(III)hydoxamate, unloaded [extracellular space]

39. Fe(III) hydroxamate Fe-loading reaction (spontaneaous) (FE3HOXexs)
   Fe3+ + Fe(III)hydoxamate, unloaded -> Fe(III)hydroxamate  (extracellular space)
   Genes: none (spontaneous)

40. Fe(III)hydroxamate reductase (FE3HOXR2)
   2 Fe(III)hydroxamate + Reduced FMN -> 2 Fe2+ + 2 Fe(III)hydoxamate, unloaded + FMN + 2 H+  (cytosol)

41. Fe(III)hydroxamate reductase (FE3HOXR3)
   2 Fe(III)hydroxamate + Reduced riboflavin -> 2 Fe2+ + 2 Fe(III)hydoxamate, unloaded + 2 H+ + Riboflavin  (cytosol)

42. Ferrichrome transport via ABC system (periplasm) (FECRMabcpp), EC 3.6.3.34
   ATP [cytosol] + H2O [cytosol] + Ferrichrome [periplasm] -> ADP [cytosol] + Ferrichrome [cytosol] + H+ [cytosol] + Phosphate [cytosol]
   Genes: fhuB and fhuC and fhuD

43. Ferrichrome reductase (FECRMR1)
   Flavin adenine dinucleotide reduced + 2 Ferrichrome -> Flavin adenine dinucleotide oxidized + 2 Fe2+ + 2 Ferrichrome minus Fe(III) + 2 H+  (cytosol)

44. Ferrichrome (minus Fe) secretion (to periplasm) (FECRMUtpp)
   Ferrichrome minus Fe(III) [cytosol] + H+ [periplasm] -> H+ [cytosol] + Ferrichrome minus Fe(III) [periplasm]

45. Ferrichrome (minus Fe) secretion (to extracellular) (FECRMUtex)
   Ferrichrome minus Fe(III) [periplasm] + H+ [periplasm] -> H+ [cytosol] + Ferrichrome minus Fe(III) [extracellular space]

46. Ferrichrome Fe(III)-loading reaction (spontaneous) (FECRMexs)
   Fe3+ + Ferrichrome minus Fe(III) -> Ferrichrome  (extracellular space)
   Genes: none (spontaneous)

47. Ferrichrome reductase (FECRMR2)
   2 Ferrichrome + Reduced FMN -> 2 Fe2+ + 2 Ferrichrome minus Fe(III) + FMN + 2 H+  (cytosol)

48. Ferrichrome reductase (FECRMR3)
   2 Ferrichrome + Reduced riboflavin -> 2 Fe2+ + 2 Ferrichrome minus Fe(III) + 2 H+ + Riboflavin  (cytosol)

49. Fe-enterobactin transport via ABC system (periplasm) (FEENTERabcpp), EC 3.6.3.34
   ATP [cytosol] + H2O [cytosol] + Fe-enterobactin [periplasm] -> ADP [cytosol] + Fe-enterobactin [cytosol] + H+ [cytosol] + Phosphate [cytosol]
   Genes: fepB and fepC and fepD and fepG

50. Enterochelin Esterase (Fe containing) (ENTERES2)
   Fe-enterobactin + 3 H2O -> 3 2,3-dihydroxybenzoylserine + Fe3+ + 3 H+  (cytosol)
   Genes: fes

51. Fe-enterobactin reduction (Fe(III)-unloading) (FEENTERR1)
   Flavin adenine dinucleotide reduced + 2 Fe-enterobactin -> 2 Enterochelin + Flavin adenine dinucleotide oxidized + 2 Fe2+ + 2 H+  (cytosol)

52. Enterochelin Esterase (ENTERES), EC 3.1.1
   Enterochelin + 3 H2O -> 3 2,3-dihydroxybenzoylserine + 3 H+  (cytosol)
   Genes: fes

53. Fe-enterobactin reduction (Fe(III)-unloading) (FEENTERR2)
   2 Fe-enterobactin + Reduced FMN -> 2 Enterochelin + 2 Fe2+ + FMN + 2 H+  (cytosol)

54. Fe-enterobactin reduction (Fe(III)-unloading) (FEENTERR3)
   2 Fe-enterobactin + Reduced riboflavin -> 2 Enterochelin + 2 Fe2+ + 2 H+ + Riboflavin  (cytosol)

55. Enterochelin transport (secretion periplasm) (FEENTERtex)
   Enterochelin [periplasm] + H+ [periplasm] -> H+ [cytosol] + Enterochelin [extracellular space]
   Genes: tolC

56. Enterobactin Fe(III) binding (spontaneous) (FEENTERexs)
   Enterochelin + Fe3+ -> Fe-enterobactin  (extracellular space)
   Genes: none (spontaneous)

57. Ferroxamine transport via ABC system (periplasm) (FEOXAMabcpp)
   ATP [cytosol] + H2O [cytosol] + Ferroxamine [periplasm] -> ADP [cytosol] + Ferroxamine [cytosol] + H+ [cytosol] + Phosphate [cytosol]
   Genes: fhuB and fhuC and fhuD

58. Ferroxamine reductase (FEOXAMR1)
   Flavin adenine dinucleotide reduced + 2 Ferroxamine -> Flavin adenine dinucleotide oxidized + 2 Fe2+ + 2 Ferroxamine minus Fe(3) + 2 H+  (cytosol)
   Genes: fhuF

59. Ferroxamine (minus Fe3) secretion (to periplasm) (FEOXAMUtpp)
   Ferroxamine minus Fe(3) [cytosol] + H+ [periplasm] -> H+ [cytosol] + Ferroxamine minus Fe(3) [periplasm]

60. Ferroxamine (minus Fe3) secretion (to extracellular) (FEOXAMUtex)
   Ferroxamine minus Fe(3) [periplasm] + H+ [periplasm] -> H+ [cytosol] + Ferroxamine minus Fe(3) [extracellular space]

61. Ferroxamine Fe3-loading reaction (spontaneous) (FEOXAMexs)
   Fe3+ + Ferroxamine minus Fe(3) -> Ferroxamine  (extracellular space)
   Genes: none (spontaneous)

62. Ferroxamine reductase (FEOXAMR2)
   2 Ferroxamine + Reduced FMN -> 2 Fe2+ + 2 Ferroxamine minus Fe(3) + FMN + 2 H+  (cytosol)
   Genes: fhuF

63. Ferroxamine reductase (FEOXAMR3)
   2 Ferroxamine + Reduced riboflavin -> 2 Fe2+ + 2 Ferroxamine minus Fe(3) + 2 H+ + Riboflavin  (cytosol)
   Genes: fhuF

64. Hydrogen sulfide oxidation (H2SO)
   Hydrogen sulfide + 2 O2 -> 2 H+ + Sulfate  (cytosol)

65. Mercury (Hg+2) ABC transporter (periplasm) (HG2abcpp)
   ATP [cytosol] + H2O [cytosol] + Hg2+ [cytosol] -> ADP [cytosol] + H+ [cytosol] + Phosphate [cytosol] + Hg2+ [periplasm]
   Genes: zntA

66. Mercury (Hg+2) transport out via proton antiport (periplasm) (HG2t3pp)
   Hg2+ [cytosol] + H+ [periplasm] -> H+ [cytosol] + Hg2+ [periplasm]
   Genes: fieF

67. Magnesium (Mg+2) transport in/out via proton antiport (periplasm) (MG2t3_2pp)
   2 H+ [cytosol] + Magnesium [periplasm] <-> Magnesium [cytosol] + 2 H+ [periplasm]

68. Magnesium (+2) transport in via diffusion (MG2tpp)
   Magnesium [periplasm] -> Magnesium [cytosol]
   Genes: corA

69. Magnesium (Mg+2) ABC transporter (ubtake, periplasm) (MG2uabcpp), EC 3.6.3.2
   ATP [cytosol] + H2O [cytosol] + Magnesium [periplasm] -> ADP [cytosol] + H+ [cytosol] + Magnesium [cytosol] + Phosphate [cytosol]
   Genes: mgtA

70. Molybdate transport via ABC system (periplasm) (MOBDabcpp), EC 3.6.3.29
   ATP [cytosol] + H2O [cytosol] + Molybdate [periplasm] -> ADP [cytosol] + H+ [cytosol] + Molybdate [cytosol] + Phosphate [cytosol]
   Genes: (modA and modB and modC) or (cysA and cysU and cysW and sbp) or (cysA and cysP and cysU and cysW)

71. Nitrious oxide transport (diffusion) (N2Otpp)
   Nitrous oxide [periplasm] <-> Nitrous oxide [cytosol]
   Genes: none (spontaneous)

72. Sodium proton antiporter (H:NA is 1.5) (periplasm) (NAt3_1p5pp)
   2 Sodium [cytosol] + 3 H+ [periplasm] -> 3 H+ [cytosol] + 2 Sodium [periplasm]
   Genes: nhaB

73. Sodium proton antiporter (H:NA is 2) (periplasm) (NAt3_2pp)
   Sodium [cytosol] + 2 H+ [periplasm] -> 2 H+ [cytosol] + Sodium [periplasm]
   Genes: nhaA

74. Sodium transport out via proton antiport (cytoplasm to periplasm) (NAt3pp)
   Sodium [cytosol] + H+ [periplasm] -> H+ [cytosol] + Sodium [periplasm]
   Genes: mdfA or chaA

75. Ammonia reversible transport (periplasm) (NH4tpp)
   Ammonium [periplasm] <-> Ammonium [cytosol]
   Genes: amtB (can also be spontaneous)

76. NO transport (diffusion) (NOtpp)
   Nitric oxide [periplasm] <-> Nitric oxide [cytosol]
   Genes: none (spontaneous)

77. O2 transport via diffusion (periplasm) (O2tpp)
   O2 [periplasm] <-> O2 [cytosol]
   Genes: none (spontaneous)

78. Phosphate reversible transport via symport (periplasm) (PIt2rpp)
   H+ [periplasm] + Phosphate [periplasm] <-> H+ [cytosol] + Phosphate [cytosol]
   Genes: pitB or pitA

79. Phosphate transport via ABC system (uptake, periplasm) (PIuabcpp), EC 3.6.3.27
   ATP [cytosol] + H2O [cytosol] + Phosphate [periplasm] -> ADP [cytosol] + H+ [cytosol] + 2 Phosphate [cytosol]
   Genes: pstA and pstB and pstC and pstS

80. Selenate transport via proton symport (periplasm) (SELtpp)
   2 H+ [periplasm] + Selenate [periplasm] -> 2 H+ [cytosol] + Selenate [cytosol]
   Genes: cysA and cysP and cysU and cysW

81. Selenate reductase (SELR)
   Menaquinol 8 + Selenate -> H2O + Menaquinone 8 + Selenite  (cytosol)
   Genes: ynfE and ynfF and ynfG and ynfH

82. Selenate glutathione reductase (SELGTHR)
   4 Reduced glutathione + 2 H+ + Selenite -> Selenodiglutathione + Oxidized glutathione + 3 H2O  (cytosol)

83. Selenate glutathione reductase II (SELGTHR2)
   Selenodiglutathione + H+ + Nicotinamide adenine dinucleotide phosphate - reduced -> Glutathiolselenolate + Reduced glutathione + Nicotinamide adenine dinucleotide phosphate  (cytosol)

84. Selenate glutathione reductase III (SELGTHR3)
   Glutathiolselenolate + Nicotinamide adenine dinucleotide phosphate - reduced -> Reduced glutathione + Nicotinamide adenine dinucleotide phosphate + Selenide  (cytosol)

85. Arsenate reductase (ASR), EC 1.20.4.1
   Arsenate + 2 Reduced glutathione -> Arsenite + Oxidized glutathione + H2O  (cytosol)
   Genes: arsC and grxB

86. Selenite transport via proton symport (periplasm) (SLNTtpp)
   H+ [periplasm] + Selenite [periplasm] -> H+ [cytosol] + Selenite [cytosol]
   Genes: cysA and cysP and cysU and cysW

87. SO2 transport via diffusion (periplasm) (SO2tpp)
   Sulfur dioxide [periplasm] <-> Sulfur dioxide [cytosol]
   Genes: none (spontaneous)

88. Sulfate transport in via proton symport (periplasm to cytoplasm) (SO4t2pp)
   H+ [periplasm] + Sulfate [periplasm] -> H+ [cytosol] + Sulfate [cytosol]
   Genes: dauA

89. Sulfate transport via ABC system (periplasm) (SULabcpp), EC 3.6.3.25
   ATP [cytosol] + H2O [cytosol] + Sulfate [periplasm] -> ADP [cytosol] + H+ [cytosol] + Phosphate [cytosol] + Sulfate [cytosol]
   Genes: (cysA and cysP and cysU and cysW) or (modA and modB and modC) or (cysA and cysU and cysW and sbp)

90. Thiosulfate transport via ABC system (periplasm) (TSULabcpp), EC 3.6.3.25
   ATP [cytosol] + H2O [cytosol] + Thiosulfate [periplasm] -> ADP [cytosol] + H+ [cytosol] + Phosphate [cytosol] + Thiosulfate [cytosol]
   Genes: (cysA and cysP and cysU and cysW) or (cysA and cysU and cysW and sbp)

91. Tungstate transport via ABC system (periplasm) (TUNGSabcpp), EC 3.6.3.55
   ATP [cytosol] + H2O [cytosol] + Tungstate [periplasm] -> ADP [cytosol] + H+ [cytosol] + Phosphate [cytosol] + Tungstate [cytosol]
   Genes: modA and modB and modC

92. Cadmium (Cd+2) ABC transporter (periplasm) (CD2abcpp), EC 3.6.3.3, 3.6.3.46
   ATP [cytosol] + Cadmium [cytosol] + H2O [cytosol] -> ADP [cytosol] + H+ [cytosol] + Phosphate [cytosol] + Cadmium [periplasm]
   Genes: zntA

93. Cadmium (+2) transport in via permease (no H+) (CD2tpp)
   Cadmium [periplasm] -> Cadmium [cytosol]
   Genes: zupT

94. Cadmium (Cd+2) transport out via proton antiport (periplasm) (CD2t3pp)
   Cadmium [cytosol] + H+ [periplasm] -> H+ [cytosol] + Cadmium [periplasm]
   Genes: fieF or zitB

95. Cobalt (Co+2) ABC transporter (periplasm) (COBALT2abcpp)
   ATP [cytosol] + Co2+ [cytosol] + H2O [cytosol] -> ADP [cytosol] + H+ [cytosol] + Phosphate [cytosol] + Co2+ [periplasm]
   Genes: zntA

96. Cobalt transport in via permease (no H+) (COBALT2tpp)
   Co2+ [periplasm] -> Co2+ [cytosol]
   Genes: zupT or corA

97. Cobalt (Co+2) transport out via proton antiport (periplasm) (COBALT2t3pp)
   Co2+ [cytosol] + H+ [periplasm] -> H+ [cytosol] + Co2+ [periplasm]
   Genes: zitB or fieF

98. Potassium ABC transporter (periplasm) (Kabcpp), EC 3.6.3.10, 3.6.3.12
   ATP [cytosol] + H2O [cytosol] + Potassium [periplasm] -> ADP [cytosol] + H+ [cytosol] + Potassium [cytosol] + Phosphate [cytosol]
   Genes: (kdpA and kdpB and kdpC) or (kdpA and kdpB and kdpC and kdpF)

99. Potassium transport out via proton antiport (periplasm) (Kt3pp)
   Potassium [cytosol] + H+ [periplasm] -> H+ [cytosol] + Potassium [periplasm]
   Genes: chaA or mdfA or kefB or kefC

100. Potassium transport in via proton symport (periplasm) (Kt2pp)
   H+ [periplasm] + Potassium [periplasm] -> H+ [cytosol] + Potassium [cytosol]
   Genes: (sapD and trkA and trkH) or kch or (sapD and trkA and trkG) or kup

101. Manganese (Mn+2) transport out via proton antiport (periplasm) (MN2t3pp)
   Mn2+ [cytosol] + H+ [periplasm] -> H+ [cytosol] + Mn2+ [periplasm]
   Genes: fieF or zitB

102. Manganese transport in via permease (no H+) (MN2tpp)
   Mn2+ [periplasm] -> Mn2+ [cytosol]
   Genes: zupT

103. Nickle (Ni+2) ABC transporter (periplasm) (NI2abcpp), EC 3.6.3.24
   ATP [cytosol] + H2O [cytosol] + Nickel [cytosol] -> ADP [cytosol] + H+ [cytosol] + Phosphate [cytosol] + Nickel [periplasm]
   Genes: zntA

104. Nickel (+2) transport in via permease (no H+) (NI2tpp)
   Nickel [periplasm] -> Nickel [cytosol]
   Genes: corA

105. Nickle (Ni+2) transport out via proton antiport (periplasm) (NI2t3pp)
   Nickel [cytosol] + H+ [periplasm] -> H+ [cytosol] + Nickel [periplasm]
   Genes: fieF or zitB

106. Nickel transport via ABC system (uptake, periplasm) (NI2uabcpp), EC 3.6.3.24
   ATP [cytosol] + H2O [cytosol] + Nickel [periplasm] -> ADP [cytosol] + H+ [cytosol] + Nickel [cytosol] + Phosphate [cytosol]
   Genes: (nikA and nikB and nikC and nikD and nikE) or mgtA

107. Nitrite transport in via proton symport, reversible (periplasm) (NO2t2rpp)
   H+ [periplasm] + Nitrite [periplasm] <-> H+ [cytosol] + Nitrite [cytosol]
   Genes: nirC or narK

108. Nitrate transport in via nitrite antiport (periplasm) (NO3t7pp)
   Nitrite [cytosol] + Nitrate [periplasm] -> Nitrate [cytosol] + Nitrite [periplasm]
   Genes: narK or narU

109. Zinc (Zn+2) ABC transporter, efflux (periplasm) (ZN2abcpp), EC 3.6.3.5
   ATP [cytosol] + H2O [cytosol] + Zinc [cytosol] -> ADP [cytosol] + H+ [cytosol] + Phosphate [cytosol] + Zinc [periplasm]
   Genes: zntA

110. Zinc transport in via permease (no H+) (ZN2tpp)
   Zinc [periplasm] -> Zinc [cytosol]
   Genes: zupT

111. Zinc (Zn+2) transport out via proton antiport (periplasm) (ZN2t3pp)
   Zinc [cytosol] + H+ [periplasm] -> H+ [cytosol] + Zinc [periplasm]
   Genes: fieF or zitB

112. Zinc (Zn+2) transport via ABC system (periplasm) (ZNabcpp), EC 3.6.3.5
   ATP [cytosol] + H2O [cytosol] + Zinc [periplasm] -> ADP [cytosol] + H+ [cytosol] + Phosphate [cytosol] + Zinc [cytosol]
   Genes: znuA and znuB and znuC